A KEGG organism pathway
Organism: Prochlorococcus marinus NATL2A (Prokaryotes > Bacteria > Cyanobacteriota > Prochlorococcus)
Projected from a reference pathway through KEGG orthologs, so not all of it need apply to this organism.

Reactions:
- Nitrite => Ammonia. Ammonia + 2 H2O + 6 Oxidized ferredoxin <=> Nitrite + 6 Reduced ferredoxin + 6 H+ (R00790, EC 1.7.7.1). Catalysed by ferredoxin-nitrite reductase: PMN2A_1298.

This pathway is Nitrogen cycle - Prochlorococcus marinus NATL2A.
KEGG pathway pmn01310
Class: Pathway map
